One subsystem of 484882.0 (lanl/friendlyNets), a genome-scale metabolic model of Falsiroseomonas stagni: 5 reactions and 12 genes.
The model file names no subsystems; reactions are grouped by the subsystem or pathway that their identifiers have in BiGG, VMH, KEGG or MetaCyc, so a group may be only a fragment of its pathway.

reaction | equation | compartment | EC | gene rule | PMID
glycerol:NAD+ 2-oxidoreductase | NAD + Glycerol <=> Glycerone + NADH + H+ | cytosol | 1.1.1.6 | SFK60872.1 | -
ATP:glycerone phosphotransferase | ATP + Glycerone => ADP + H+ + Glycerone-phosphate | cytosol | 2.7.1.29 | SFK52288.1 | -
ATP:glycerol 3-phosphotransferase | ATP + Glycerol => ADP + H+ + Glycerol-3-phosphate | cytosol | 2.7.1.30 | SFK23441.1 | -
Glycerol:NAD+ oxidoreductase | NAD + Glycerol <=> D-Glyceraldehyde + NADH + H+ | cytosol | 1.1.1.-, 1.1.1.1, 1.1.1.21 | SFK59836.1 or SFK60982.1 or SFK23800.1 or SFK67189.1 or SFK84244.1 | -
D-Glyceraldehyde:NAD+ oxidoreductase | H2O + NAD + D-Glyceraldehyde => NADH + 2 H+ + Glycerate | cytosol | 1.2.1.3 | SFK58919.1 or SFK40935.1 or SFK83749.1 or SFK66081.1 | -

Subsystem: Glycerolipid metabolism